output_orthofinder_from_IAI1 (PaulineGHG/aucomana): L-ascorbate biosynthesis VI (engineered pathway)
Organism: an organism or community that the file does not name
3 reactions and 3 genes.

1. 2,5-diketo-D-gluconate reductase A
   2-keto-D-gluconate + NADP+ <=> H+ + NADPH + 2,5-didehydro-D-gluconate  (cytosol)
   Genes: (CP000802_1_0212) or (CP000802_1_3188)

2. 2,5-diketo-D-gluconate reductase A
   2,5-didehydro-D-gluconate + NADPH + H+ => 2-keto-L-gulonate + NADP+  (cytosol)
   Genes: (CP000802_1_0212) or (CP000802_1_3188)

3. PQQ-dependent aldose sugar dehydrogenase precursor (asd)
   a ubiquinone [cytosol] + D-glucopyranose [extracellular] => an ubiquinol [cytosol] + D-glucono-1,5-lactone [extracellular]
   Genes: CP000802_1_0128

Genes: CP000802_1_0212, CP000802_1_3188, CP000802_1_0128